Pathway: Metabolic pathways - Bacteroides zhangwenhongii (part 2 of 3)
KEGG pathway bza01100
Organism: Bacteroides zhangwenhongii (Prokaryotes > Bacteria > Bacteroidota > Bacteroides)
The steps and any description are KEGG's general ones. This genome's genes are matched to them by orthology.
Only part of this genome's gene assignments is listed here.

Deoxyribonucleotide biosynthesis, ADP/GDP/CDP/UDP => dATP/dGTP/dCTP/dUTP (module M00053, partly present):
(8) dUDP <=> dUTP. ATP + dUDP <=> ADP + dUTP (R02331, EC 2.7.4.6). Catalysed by nucleoside-diphosphate kinase: ndk.

Methionine degradation (module M00035, partly present):
(1) L-Methionine <=> S-Adenosyl-L-methionine. Orthophosphate + Diphosphate + S-Adenosyl-L-methionine <=> ATP + L-Methionine + H2O (R00177, EC 2.5.1.6). Catalysed by S-adenosylmethionine synthetase: metK (ACNOHN_04300).
(2) S-Adenosyl-L-methionine <=> S-Adenosyl-L-homocysteine. S-Adenosyl-L-methionine + DNA cytosine <=> S-Adenosyl-L-homocysteine + 5-Methylcytosine in DNA (R04858, EC 2.1.1.37). Catalysed by DNA (cytosine-5)-methyltransferase 1: ACNOHN_16985.
(3) S-Adenosyl-L-homocysteine <=> L-Homocysteine. S-Adenosyl-L-homocysteine + H2O <=> Adenosine + L-Homocysteine (R00192, EC 3.13.2.1). Catalysed by adenosylhomocysteinase: ahcY (ACNOHN_06870).
(4) L-Serine + L-Homocysteine <=> L-Cystathionine. Reaction R01290.

Guanine ribonucleotide biosynthesis, IMP => GDP,GTP (module M00050, partly present):
(1) IMP <=> Xanthosine 5'-phosphate. Reaction R01130.
(2) Xanthosine 5'-phosphate <=> GMP. ATP + Xanthosine 5'-phosphate + Ammonia <=> AMP + Diphosphate + GMP (R01230, EC 6.3.5.2). Catalysed by GMP synthase (glutamine-hydrolysing): guaA (ACNOHN_01465), guaA (ACNOHN_09805). Alternatively: ATP + Xanthosine 5'-phosphate + L-Glutamine + H2O <=> AMP + Diphosphate + GMP + L-Glutamate (R01231, EC 6.3.5.2). Catalysed by GMP synthase (glutamine-hydrolysing): guaA.
(3) GMP <=> GDP. Reaction R00332.
(4) GDP <=> GTP. ATP + GDP <=> ADP + GTP (R00330, EC 2.7.4.6). Catalysed by nucleoside-diphosphate kinase: ndk.

Pyrimidine ribonucleotide biosynthesis, UMP => UDP/UTP,CDP/CTP (module M00052, partly present):
(1) UMP <=> UDP. ATP + UMP <=> ADP + UDP (R00158, EC 2.7.4.22). Catalysed by uridylate kinase: pyrH (ACNOHN_00290).
(2) UDP <=> UTP. ATP + UDP <=> ADP + UTP (R00156, EC 2.7.4.6). Catalysed by nucleoside-diphosphate kinase: ndk.
(3) UTP <=> CTP. Reaction R00571 or R00573.
(4) CTP <=> CDP. ATP + CDP <=> ADP + CTP (R00570, EC 2.7.4.6). Catalysed by nucleoside-diphosphate kinase: ndk.

C1-unit interconversion, prokaryotes (module M00140, partly present):
(1) Tetrahydrofolate <=> 5,10-Methylenetetrahydrofolate. 5,10-Methylenetetrahydrofolate + Glycine + H2O <=> Tetrahydrofolate + L-Serine (R00945, EC 2.1.2.1). Catalysed by glycine hydroxymethyltransferase: glyA (ACNOHN_16485).
(2) 5,10-Methylenetetrahydrofolate <=> 5,10-Methenyltetrahydrofolate. 5,10-Methylenetetrahydrofolate + NADP+ <=> 5,10-Methenyltetrahydrofolate + NADPH (R01220, EC 1.5.1.5). Catalysed by methylenetetrahydrofolate dehydrogenase (NADP+) / methenyltetrahydrofolate cyclohydrolase: folD (ACNOHN_10940).
(3) 5,10-Methenyltetrahydrofolate <=> 10-Formyltetrahydrofolate. 5,10-Methenyltetrahydrofolate + H2O <=> 10-Formyltetrahydrofolate + H+ (R01655, EC 3.5.4.9). Catalysed by methylenetetrahydrofolate dehydrogenase (NADP+) / methenyltetrahydrofolate cyclohydrolase: folD.
(4) 10-Formyltetrahydrofolate <=> Tetrahydrofolate. Reaction R00943.

NAD biosynthesis, aspartate => quinolinate => NAD (module M00115, partly present):
(1) L-Aspartate <=> Iminoaspartate. Reaction R00481 or R07410 or R07407.
(2) Iminoaspartate <=> Quinolinate. Quinolinate + 2 H2O + Orthophosphate <=> Iminoaspartate + Glycerone phosphate (R04292, EC 2.5.1.72). Catalysed by quinolinate synthase: nadA (ACNOHN_04495).
(3) Quinolinate <=> Nicotinate D-ribonucleotide. Nicotinate D-ribonucleotide + Diphosphate + CO2 <=> Quinolinate + 5-Phospho-alpha-D-ribose 1-diphosphate (R03348, EC 2.4.2.19). Catalysed by nicotinate-nucleotide pyrophosphorylase (carboxylating): nadC (ACNOHN_11120).
(4) Nicotinate D-ribonucleotide <=> Deamino-NAD+. ATP + Nicotinate D-ribonucleotide <=> Diphosphate + Deamino-NAD+ (R03005, EC 2.7.7.18). Catalysed by nicotinate-nucleotide adenylyltransferase: nadD (ACNOHN_23540).
(5) Deamino-NAD+ <=> NAD+. Reaction R00189 or R00257.

Pantothenate biosynthesis, valine/L-aspartate => pantothenate (module M00119, partly present):
(1) L-Valine <=> 3-Methyl-2-oxobutanoic acid. Reaction R01214.
(2) 3-Methyl-2-oxobutanoic acid <=> 2-Dehydropantoate. 5,10-Methylenetetrahydrofolate + 3-Methyl-2-oxobutanoic acid + H2O <=> Tetrahydrofolate + 2-Dehydropantoate (R01226, EC 2.1.2.11). Catalysed by 3-methyl-2-oxobutanoate hydroxymethyltransferase: panB (ACNOHN_16355).
(3) 2-Dehydropantoate <=> (R)-Pantoate. Reaction R02472.
(4) New starting compound: L-Aspartate <=> beta-Alanine. L-Aspartate <=> beta-Alanine + CO2 (R00489, EC 4.1.1.11). Catalysed by aspartate 1-decarboxylase: panD (ACNOHN_09895).
(5) (R)-Pantoate + beta-Alanine <=> Pantothenate. ATP + (R)-Pantoate + beta-Alanine <=> AMP + Diphosphate + Pantothenate (R02473, EC 6.3.2.1). Catalysed by pantoate--beta-alanine ligase: panC (ACNOHN_09890).

Glycine cleavage system (module M00621, partly present):
(1) Glycine + Lipoylprotein <=> [Protein]-S8-aminomethyldihydrolipoyllysine + CO2. Reaction R03425.
(2) [Protein]-S8-aminomethyldihydrolipoyllysine + Tetrahydrofolate <=> Dihydrolipoylprotein + 5,10-Methylenetetrahydrofolate + Ammonia (R04125, EC 2.1.2.10). Catalysed by glycine cleavage system T protein (aminomethyltransferase): gcvT (ACNOHN_21400).
(3) Dihydrolipoylprotein <=> Lipoylprotein. Dihydrolipoylprotein + NAD+ <=> Lipoylprotein + NADH + H+ (R03815, EC 1.8.1.4). Catalysed by dihydrolipoyl dehydrogenase: lpdA.
(4) From the substrate of step 2: Glycine + Tetrahydrofolate <=> Ammonia + 5,10-Methylenetetrahydrofolate. Glycine + Tetrahydrofolate + NAD+ <=> 5,10-Methylenetetrahydrofolate + Ammonia + CO2 + NADH + H+ (R01221, EC 1.4.1.27). Catalysed by dihydrolipoyl dehydrogenase: lpdA; glycine cleavage system T protein (aminomethyltransferase): gcvT; glycine cleavage system H protein: gcvH (ACNOHN_07665).

Serine biosynthesis, glycerate-3P => serine (module M00020, partly present):
(1) 3-Phospho-D-glycerate <=> 3-Phosphonooxypyruvate. Reaction R01513.
(2) 3-Phosphonooxypyruvate <=> O-Phospho-L-serine. O-Phospho-L-serine + 2-Oxoglutarate <=> 3-Phosphonooxypyruvate + L-Glutamate (R04173, EC 2.6.1.52). Catalysed by phosphoserine aminotransferase: serC (ACNOHN_18350).
(3) O-Phospho-L-serine <=> L-Serine. O-Phospho-L-serine + H2O <=> L-Serine + Orthophosphate (R00582, EC 3.1.3.3). Catalysed by phosphoserine phosphatase: serB (ACNOHN_17290).

Proline biosynthesis, glutamate => proline (module M00015, partly present):
(1) L-Glutamate <=> L-Glutamyl 5-phosphate. ATP + L-Glutamate <=> ADP + L-Glutamyl 5-phosphate (R00239, EC 2.7.2.11). Catalysed by glutamate 5-kinase: proB (ACNOHN_02045).
(2) L-Glutamyl 5-phosphate <=> L-Glutamate 5-semialdehyde. Reaction R03313.
(3) L-Glutamate 5-semialdehyde <=> (S)-1-Pyrroline-5-carboxylate. L-Glutamate 5-semialdehyde <=> (S)-1-Pyrroline-5-carboxylate + H2O (R03314). Non-enzymatic.
(4) (S)-1-Pyrroline-5-carboxylate <=> L-Proline. L-Proline + NADP+ <=> (S)-1-Pyrroline-5-carboxylate + NADPH + H+ (R01251, EC 1.5.1.2). Catalysed by pyrroline-5-carboxylate reductase: proC (ACNOHN_01915).

Galactose degradation, Leloir pathway, galactose => alpha-D-glucose-1P (module M00632, partly present):
(1) D-Galactose <=> alpha-D-Galactose. Reaction R10619.
(2) alpha-D-Galactose <=> alpha-D-Galactose 1-phosphate. ATP + alpha-D-Galactose <=> ADP + alpha-D-Galactose 1-phosphate (R01092, EC 2.7.1.6). Catalysed by galactokinase: galK (ACNOHN_19655).
(3) alpha-D-Galactose 1-phosphate + UDP-glucose <=> UDP-alpha-D-galactose + D-Glucose 1-phosphate. Reaction R00955.
(4) UDP-alpha-D-galactose <=> UDP-glucose. UDP-glucose <=> UDP-alpha-D-galactose (R00291, EC 5.1.3.2). Catalysed by UDP-glucose 4-epimerase: galE (ACNOHN_15690).

Further reactions:
- Acetyl-[acyl-carrier protein] + Malonyl-[acyl-carrier protein] <=> Acetoacetyl-[acp]. Acetyl-[acyl-carrier protein] + Malonyl-[acyl-carrier protein] <=> Acetoacetyl-[acp] + CO2 + Acyl-carrier protein (R04355, EC 2.3.1.179). Catalysed by 3-oxoacyl-[acyl-carrier-protein] synthase II: fabF (ACNOHN_03450).
- Butyryl-[acp] + Malonyl-[acyl-carrier protein] <=> 3-Oxohexanoyl-[acp]. Butyryl-[acp] + Malonyl-[acyl-carrier protein] <=> 3-Oxohexanoyl-[acp] + CO2 + Acyl-carrier protein (R04952, EC 2.3.1.179). Catalysed by 3-oxoacyl-[acyl-carrier-protein] synthase II: fabF.
- Hexanoyl-[acp] + Malonyl-[acyl-carrier protein] <=> 3-Oxooctanoyl-[acp]. Hexanoyl-[acp] + Malonyl-[acyl-carrier protein] <=> 3-Oxooctanoyl-[acp] + CO2 + Acyl-carrier protein (R04957, EC 2.3.1.179). Catalysed by 3-oxoacyl-[acyl-carrier-protein] synthase II: fabF.
- Octanoyl-[acp] + Malonyl-[acyl-carrier protein] <=> 3-Oxodecanoyl-[acp]. Octanoyl-[acp] + Malonyl-[acyl-carrier protein] <=> 3-Oxodecanoyl-[acp] + CO2 + Acyl-carrier protein (R04960, EC 2.3.1.179). Catalysed by 3-oxoacyl-[acyl-carrier-protein] synthase II: fabF.
- Decanoyl-[acp] + Malonyl-[acyl-carrier protein] <=> 3-Oxododecanoyl-[acp]. Decanoyl-[acp] + Malonyl-[acyl-carrier protein] <=> 3-Oxododecanoyl-[acp] + CO2 + Acyl-carrier protein (R04963, EC 2.3.1.179). Catalysed by 3-oxoacyl-[acyl-carrier-protein] synthase II: fabF.
- Dodecanoyl-[acyl-carrier protein] + Malonyl-[acyl-carrier protein] <=> 3-Oxotetradecanoyl-[acp]. Dodecanoyl-[acyl-carrier protein] + Malonyl-[acyl-carrier protein] <=> 3-Oxotetradecanoyl-[acp] + CO2 + Acyl-carrier protein (R04726, EC 2.3.1.179). Catalysed by 3-oxoacyl-[acyl-carrier-protein] synthase II: fabF.
- Tetradecanoyl-[acp] + Malonyl-[acyl-carrier protein] <=> 3-Oxohexadecanoyl-[acp]. Tetradecanoyl-[acp] + Malonyl-[acyl-carrier protein] <=> 3-Oxohexadecanoyl-[acp] + CO2 + Acyl-carrier protein (R04968, EC 2.3.1.179). Catalysed by 3-oxoacyl-[acyl-carrier-protein] synthase II: fabF.
- Acetyl-CoA <=> Malonyl-CoA. ATP + Acetyl-CoA + HCO3- <=> ADP + Orthophosphate + Malonyl-CoA (R00742, EC 6.4.1.2). Catalysed by acetyl-CoA carboxylase, biotin carboxylase subunit: accC (ACNOHN_23245).
- (R)-Methylmalonyl-CoA <=> Succinyl-CoA (R00833, EC 5.4.99.2). Catalysed by methylmalonyl-CoA mutase: scpA (ACNOHN_23925), mutA (ACNOHN_23930).
- Pyruvate <=> Phosphoenolpyruvate. ATP + Pyruvate + Orthophosphate <=> AMP + Phosphoenolpyruvate + Diphosphate (R00206, EC 2.7.9.1). Catalysed by pyruvate, orthophosphate dikinase: ppdK (ACNOHN_15800).
- Oxaloacetate <=> (S)-Malate. (S)-Malate + NAD+ <=> Oxaloacetate + NADH + H+ (R00342, EC 1.1.1.37). Catalysed by malate dehydrogenase: ACNOHN_07710.
- 2-Oxoglutarate <=> L-Glutamate. L-Glutamate + NADP+ + H2O <=> 2-Oxoglutarate + Ammonia + NADPH + H+ (R00248, EC 1.4.1.13). Catalysed by glutamate synthase (NADPH) large chain: gltB (ACNOHN_15210).
- 7,8-Dihydroneopterin <=> 6-(Hydroxymethyl)-7,8-dihydropterin. 7,8-Dihydroneopterin <=> Glycolaldehyde + 6-(Hydroxymethyl)-7,8-dihydropterin (R03504, EC 4.1.2.25). Catalysed by 7,8-dihydroneopterin aldolase/epimerase/oxygenase: folB (ACNOHN_00030).
- 6-(Hydroxymethyl)-7,8-dihydropterin <=> Dihydropteroate. 6-(Hydroxymethyl)-7,8-dihydropterin + 4-Aminobenzoate <=> Dihydropteroate + H2O (R03066, EC 2.5.1.15). Catalysed by dihydropteroate synthase: folP (ACNOHN_02250).
- 6-Hydroxymethyl-7,8-dihydropterin diphosphate <=> Dihydropteroate. 6-Hydroxymethyl-7,8-dihydropterin diphosphate + 4-Aminobenzoate <=> Diphosphate + Dihydropteroate (R03067, EC 2.5.1.15). Catalysed by dihydropteroate synthase: folP.
- 5-Phosphoribosylamine <=> 5'-Phosphoribosylglycinamide. ATP + 5-Phosphoribosylamine + Glycine <=> ADP + Orthophosphate + 5'-Phosphoribosylglycinamide (R04144, EC 6.3.4.13). Catalysed by phosphoribosylamine---glycine ligase: purD (ACNOHN_04130).
- 5'-Phosphoribosyl-N-formylglycinamide <=> 2-(Formamido)-N1-(5'-phosphoribosyl)acetamidine. ATP + 5'-Phosphoribosyl-N-formylglycinamide + L-Glutamine + H2O <=> ADP + Orthophosphate + 2-(Formamido)-N1-(5'-phosphoribosyl)acetamidine + L-Glutamate (R04463, EC 6.3.5.3). Catalysed by phosphoribosylformylglycinamidine synthase: purL (ACNOHN_21840).
- 1-(5'-Phosphoribosyl)-5-amino-4-(N-succinocarboxamide)-imidazole <=> 1-(5'-Phosphoribosyl)-5-amino-4-imidazolecarboxamide. 1-(5'-Phosphoribosyl)-5-amino-4-(N-succinocarboxamide)-imidazole <=> Fumarate + 1-(5'-Phosphoribosyl)-5-amino-4-imidazolecarboxamide (R04559, EC 4.3.2.2). Catalysed by adenylosuccinate lyase: purB.
- Isochorismate <=> 2-Succinyl-5-enolpyruvyl-6-hydroxy-3-cyclohexene-1-carboxylate. Isochorismate + 2-Oxoglutarate <=> 2-Succinyl-5-enolpyruvyl-6-hydroxy-3-cyclohexene-1-carboxylate + CO2 (R08165, EC 2.2.1.9). Catalysed by 2-succinyl-5-enolpyruvyl-6-hydroxy-3-cyclohexene-1-carboxylate synthase: menD (ACNOHN_20965).
- (1R,6R)-6-Hydroxy-2-succinylcyclohexa-2,4-diene-1-carboxylate <=> 2-Succinylbenzoate. 2-Succinylbenzoate + H2O <=> (1R,6R)-6-Hydroxy-2-succinylcyclohexa-2,4-diene-1-carboxylate (R04031, EC 4.2.1.113). Catalysed by o-succinylbenzoate synthase: ACNOHN_20955.
- 2-Succinylbenzoyl-CoA <=> 1,4-Dihydroxy-2-naphthoyl-CoA. 2-Succinylbenzoyl-CoA <=> 1,4-Dihydroxy-2-naphthoyl-CoA + H2O (R07263, EC 4.1.3.36). Catalysed by naphthoate synthase: menB (ACNOHN_20960).
- UDP-N-acetyl-alpha-D-glucosamine <=> UDP-3-O-(3-hydroxytetradecanoyl)-N-acetylglucosamine. (3R)-3-Hydroxytetradecanoyl-[acyl-carrier protein] + UDP-N-acetyl-alpha-D-glucosamine <=> Acyl-carrier protein + UDP-3-O-(3-hydroxytetradecanoyl)-N-acetylglucosamine (R04567, EC 2.3.1.129). Catalysed by UDP-N-acetylglucosamine acyltransferase: lpxA (ACNOHN_09575).
- UDP-2,3-bis(3-hydroxytetradecanoyl)glucosamine + Lipid X <=> Lipid A disaccharide. UDP-2,3-bis(3-hydroxytetradecanoyl)glucosamine + Lipid X <=> UDP + Lipid A disaccharide (R04606, EC 2.4.1.182). Catalysed by lipid-A-disaccharide synthase: lpxB (ACNOHN_08895).
- Lipid A disaccharide <=> 2,3,2'3'-Tetrakis(3-hydroxytetradecanoyl)-D-glucosaminyl-1,6-beta-D-glucosamine 1,4'-bisphosphate. ATP + Lipid A disaccharide <=> ADP + 2,3,2'3'-Tetrakis(3-hydroxytetradecanoyl)-D-glucosaminyl-1,6-beta-D-glucosamine 1,4'-bisphosphate (R04657, EC 2.7.1.130). Catalysed by tetraacyldisaccharide 4'-kinase: lpxK (ACNOHN_23110).
- L-Glutamate <=> L-Glutamyl-tRNA(Glu). tRNA(Glu) + L-Glutamate + ATP <=> L-Glutamyl-tRNA(Glu) + Diphosphate + AMP (R05578, EC 6.1.1.17). Catalysed by glutamyl-tRNA synthetase: gltX (ACNOHN_02700).
- Malonyl-[acyl-carrier protein] <=> Malonyl-[acp] methyl ester. S-Adenosyl-L-methionine + Malonyl-[acyl-carrier protein] <=> S-Adenosyl-L-homocysteine + Malonyl-[acp] methyl ester (R09543, EC 2.1.1.197). Catalysed by malonyl-CoA O-methyltransferase: bioC (ACNOHN_13570).
- Malonyl-[acp] methyl ester <=> 3-Ketoglutaryl-[acp] methyl ester. Malonyl-[acp] methyl ester + Malonyl-[acyl-carrier protein] <=> 3-Ketoglutaryl-[acp] methyl ester + CO2 + Acyl-carrier protein (R10115, EC 2.3.1.179). Catalysed by 3-oxoacyl-[acyl-carrier-protein] synthase II: fabF.
- Glutaryl-[acp] methyl ester <=> 3-Ketopimeloyl-[acp] methyl ester. Glutaryl-[acp] methyl ester + Malonyl-[acyl-carrier protein] <=> 3-Ketopimeloyl-[acp] methyl ester + CO2 + Acyl-carrier protein (R10119, EC 2.3.1.179). Catalysed by 3-oxoacyl-[acyl-carrier-protein] synthase II: fabF.
- Pimeloyl-[acyl-carrier protein] methyl ester <=> Pimeloyl-[acyl-carrier protein]. Pimeloyl-[acyl-carrier protein] methyl ester + H2O <=> Pimeloyl-[acyl-carrier protein] + Methanol (R09725, EC 3.1.1.85). Catalysed by pimeloyl-[acyl-carrier protein] methyl ester esterase: ACNOHN_13575.
- 2,5-Diamino-6-(5-phospho-D-ribosylamino)pyrimidin-4(3H)-one <=> 5-Amino-6-(5'-phosphoribosylamino)uracil. 2,5-Diamino-6-(5-phospho-D-ribosylamino)pyrimidin-4(3H)-one + H2O <=> 5-Amino-6-(5'-phosphoribosylamino)uracil + Ammonia (R03459, EC 3.5.4.26). Catalysed by diaminohydroxyphosphoribosylaminopyrimidine deaminase / 5-amino-6-(5-phosphoribosylamino)uracil reductase: ribD (ACNOHN_02000).
- 5-Amino-6-(5'-phosphoribosylamino)uracil <=> 5-Amino-6-(5'-phospho-D-ribitylamino)uracil. 5-Amino-6-(5'-phospho-D-ribitylamino)uracil + NADP+ <=> 5-Amino-6-(5'-phosphoribosylamino)uracil + NADPH + H+ (R03458, EC 1.1.1.193). Catalysed by diaminohydroxyphosphoribosylaminopyrimidine deaminase / 5-amino-6-(5-phosphoribosylamino)uracil reductase: ribD.
- 5-Amino-6-(1-D-ribitylamino)uracil + L-3,4-Dihydroxybutan-2-one 4-phosphate <=> 6,7-Dimethyl-8-(D-ribityl)lumazine. 5-Amino-6-(1-D-ribitylamino)uracil + L-3,4-Dihydroxybutan-2-one 4-phosphate <=> 6,7-Dimethyl-8-(D-ribityl)lumazine + 2 H2O + Orthophosphate (R04457, EC 2.5.1.78). Catalysed by 6,7-dimethyl-8-ribityllumazine synthase: ribH (ACNOHN_09750).
- L-Tyrosine <=> Iminoglycine. L-Tyrosine + S-Adenosyl-L-methionine + Reduced acceptor <=> Iminoglycine + 4-Cresol + 5'-Deoxyadenosine + L-Methionine + Acceptor (R10246, EC 4.1.99.19). Catalysed by 2-iminoacetate synthase: thiH (ACNOHN_16130), hydG (ACNOHN_22535).
- Aminoimidazole ribotide <=> 4-Amino-2-methyl-5-(phosphooxymethyl)pyrimidine. Aminoimidazole ribotide + S-Adenosyl-L-methionine <=> 4-Amino-2-methyl-5-(phosphooxymethyl)pyrimidine + 5'-Deoxyadenosine + L-Methionine + Formate + CO (R03472, EC 4.1.99.17). Catalysed by phosphomethylpyrimidine synthase: thiC (ACNOHN_16135).
- Thiamin monophosphate <=> Thiamin diphosphate. ATP + Thiamin monophosphate <=> ADP + Thiamin diphosphate (R00617, EC 2.7.4.16). Catalysed by thiamine-monophosphate kinase: thiL (ACNOHN_23120).
- LL-2,6-Diaminoheptanedioate <=> meso-2,6-Diaminoheptanedioate (R02735, EC 5.1.1.7). Catalysed by diaminopimelate epimerase: dapF (ACNOHN_15185).
- D-Mannose 6-phosphate <=> D-Mannose 1-phosphate (R01818, EC 5.4.2.8). Catalysed by phosphomannomutase: glmM (ACNOHN_08545).
- 4-(Cytidine 5'-diphospho)-2-C-methyl-D-erythritol <=> 2-Phospho-4-(cytidine 5'-diphospho)-2-C-methyl-D-erythritol. 4-(Cytidine 5'-diphospho)-2-C-methyl-D-erythritol + ATP <=> 2-Phospho-4-(cytidine 5'-diphospho)-2-C-methyl-D-erythritol + ADP (R05634, EC 2.7.1.148). Catalysed by 4-diphosphocytidyl-2-C-methyl-D-erythritol kinase: ispE (ACNOHN_15695).
- N-Acetyl-L-glutamate <=> N-Acetyl-L-glutamate 5-phosphate. ATP + N-Acetyl-L-glutamate <=> ADP + N-Acetyl-L-glutamate 5-phosphate (R02649, EC 2.7.2.8). Catalysed by acetylglutamate kinase: argB (ACNOHN_03185).
- N-Acetyl-L-glutamate 5-phosphate <=> N-Acetyl-L-glutamate 5-semialdehyde. N-Acetyl-L-glutamate 5-semialdehyde + Orthophosphate + NADP+ <=> N-Acetyl-L-glutamate 5-phosphate + NADPH + H+ (R03443, EC 1.2.1.38). Catalysed by N-acetyl-gamma-glutamyl-phosphate reductase: argC (ACNOHN_01905).
- N-(L-Arginino)succinate <=> L-Arginine + Fumarate. N-(L-Arginino)succinate <=> Fumarate + L-Arginine (R01086, EC 4.3.2.1). Catalysed by argininosuccinate lyase: argH (ACNOHN_01975).
- Indoleglycerol phosphate <=> Indole. Indoleglycerol phosphate <=> Indole + D-Glyceraldehyde 3-phosphate (R02340, EC 4.2.1.20). Catalysed by tryptophan synthase alpha chain: trpA (ACNOHN_15100).
- Pantetheine 4'-phosphate <=> Dephospho-CoA. ATP + Pantetheine 4'-phosphate <=> Diphosphate + Dephospho-CoA (R03035, EC 2.7.7.3). Catalysed by pantetheine-phosphate adenylyltransferase: coaD (ACNOHN_05185).
- 2-Dehydro-3-deoxy-D-arabino-heptonate 7-phosphate <=> 3-Dehydroquinate. 2-Dehydro-3-deoxy-D-arabino-heptonate 7-phosphate <=> 3-Dehydroquinate + Orthophosphate (R03083, EC 4.2.3.4). Catalysed by 3-dehydroquinate synthase: aroB (ACNOHN_08720).
- 3-Dehydroquinate <=> 3-Dehydroshikimate. 3-Dehydroquinate <=> 3-Dehydroshikimate + H2O (R03084, EC 4.2.1.10). Catalysed by 3-dehydroquinate dehydratase II: aroQ (ACNOHN_06445).
- 5-O-(1-Carboxyvinyl)-3-phosphoshikimate <=> Chorismate. 5-O-(1-Carboxyvinyl)-3-phosphoshikimate <=> Chorismate + Orthophosphate (R01714, EC 4.2.3.5). Catalysed by chorismate synthase: aroC (ACNOHN_23850).
- Acetyl phosphate <=> Acetyl-CoA. Acetyl-CoA + Orthophosphate <=> CoA + Acetyl phosphate (R00230, EC 2.3.1.8). Catalysed by phosphate acetyltransferase: pta (ACNOHN_02160).
- 5,10-Methylenetetrahydrofolate <=> 5-Methyltetrahydrofolate. 5-Methyltetrahydrofolate + NAD+ <=> 5,10-Methylenetetrahydrofolate + NADH + H+ (R07168, EC 1.5.1.54). Catalysed by methylenetetrahydrofolate reductase (NADH): metF (ACNOHN_01540).
- 4-Phospho-D-erythronate <=> 2-Oxo-3-hydroxy-4-phosphobutanoate. 4-Phospho-D-erythronate + NAD+ <=> 2-Oxo-3-hydroxy-4-phosphobutanoate + NADH + H+ (R04210, EC 1.1.1.290). Catalysed by erythronate-4-phosphate dehydrogenase: pdxB (ACNOHN_03435).
- 2-Oxo-3-hydroxy-4-phosphobutanoate <=> O-Phospho-4-hydroxy-L-threonine. O-Phospho-4-hydroxy-L-threonine + 2-Oxoglutarate <=> 2-Oxo-3-hydroxy-4-phosphobutanoate + L-Glutamate (R05085, EC 2.6.1.52). Catalysed by phosphoserine aminotransferase: serC.
- Pyridoxine phosphate <=> Pyridoxal phosphate. Pyridoxine phosphate + Oxygen <=> Hydrogen peroxide + Pyridoxal phosphate (R00278, EC 1.4.3.5). Catalysed by pyridoxamine 5'-phosphate oxidase: pdxH (ACNOHN_11050).
- IMP <=> Inosine. IMP + H2O <=> Inosine + Orthophosphate (R01126, EC 3.1.3.5). Catalysed by 5'/3'-nucleotidase: surE (ACNOHN_08890).
- AMP <=> Adenosine. AMP + H2O <=> Adenosine + Orthophosphate (R00183, EC 3.1.3.5). Catalysed by 5'/3'-nucleotidase: surE.
- L-Glutamine <=> Carbamoyl phosphate. 2 ATP + L-Glutamine + HCO3- + H2O <=> 2 ADP + Orthophosphate + L-Glutamate + Carbamoyl phosphate (R00575, EC 6.3.5.5). Catalysed by carbamoyl-phosphate synthase large subunit: carB (ACNOHN_15230); carbamoyl-phosphate synthase small subunit: carA (ACNOHN_15225).
- Carbamoyl phosphate <=> N-Carbamoyl-L-aspartate. Carbamoyl phosphate + L-Aspartate <=> Orthophosphate + N-Carbamoyl-L-aspartate (R01397, EC 2.1.3.2). Catalysed by aspartate carbamoyltransferase catalytic subunit: pyrB (ACNOHN_16505); aspartate carbamoyltransferase regulatory subunit: pyrI (ACNOHN_16500).
- Orotate + 5-Phospho-alpha-D-ribose 1-diphosphate <=> Orotidine 5'-phosphate. Orotidine 5'-phosphate + Diphosphate <=> Orotate + 5-Phospho-alpha-D-ribose 1-diphosphate (R01870, EC 2.4.2.10). Catalysed by orotate phosphoribosyltransferase: pyrE (ACNOHN_01985).
- Orotidine 5'-phosphate <=> UMP. Orotidine 5'-phosphate <=> UMP + CO2 (R00965, EC 4.1.1.23). Catalysed by orotidine-5'-phosphate decarboxylase: pyrF (ACNOHN_09595).
- dUTP <=> dUMP. dUTP + H2O <=> dUMP + Diphosphate (R02100, EC 3.6.1.23). Catalysed by dUTP diphosphatase: dut (ACNOHN_02975).
- dTDP <=> dTTP. ATP + dTDP <=> ADP + dTTP (R02093, EC 2.7.4.6). Catalysed by nucleoside-diphosphate kinase: ndk.
- D-Fructose 6-phosphate <=> D-Glucosamine 6-phosphate. L-Glutamine + D-Fructose 6-phosphate <=> L-Glutamate + D-Glucosamine 6-phosphate (R00768, EC 2.6.1.16). Catalysed by glutamine---fructose-6-phosphate transaminase (isomerizing): glmS (ACNOHN_15215).
- UDP-N-acetyl-alpha-D-glucosamine <=> UDP-N-acetyl-3-(1-carboxyvinyl)-D-glucosamine. Phosphoenolpyruvate + UDP-N-acetyl-alpha-D-glucosamine <=> UDP-N-acetyl-3-(1-carboxyvinyl)-D-glucosamine + Orthophosphate (R00660, EC 2.5.1.7). Catalysed by UDP-N-acetylglucosamine 1-carboxyvinyltransferase: murA (ACNOHN_23515).
- Indoleglycerol phosphate <=> L-Tryptophan. L-Serine + Indoleglycerol phosphate <=> L-Tryptophan + D-Glyceraldehyde 3-phosphate + H2O (R02722, EC 4.2.1.20). Catalysed by tryptophan synthase alpha chain: trpA.
- (2R)-3-Sulfolactate <=> 3-Sulfopyruvate. (2R)-3-Sulfolactate + NAD+ <=> 3-Sulfopyruvate + NADH + H+ (R07136, EC 1.1.1.37). Catalysed by malate dehydrogenase: ACNOHN_07710.
- D-Glucuronate <=> D-Fructuronate (R01482, EC 5.3.1.12). Catalysed by glucuronate isomerase: uxaC (ACNOHN_17195).
- L-Tyrosine <=> 3-(4-Hydroxyphenyl)pyruvate. L-Tyrosine + 2-Oxoglutarate <=> 3-(4-Hydroxyphenyl)pyruvate + L-Glutamate (R00734, EC 2.6.1.9). Catalysed by histidinol-phosphate aminotransferase: hisC.
- O-Phospho-L-homoserine <=> L-Threonine. O-Phospho-L-homoserine + H2O <=> L-Threonine + Orthophosphate (R01466, EC 4.2.3.1). Catalysed by threonine synthase: thrC (ACNOHN_01320).
- Palmitoyl-CoA <=> 3-Dehydrosphinganine. Palmitoyl-CoA + L-Serine <=> 3-Dehydrosphinganine + CoA + CO2 (R01281, EC 2.3.1.50). Catalysed by serine palmitoyltransferase: spt (ACNOHN_17345).
- D-Galacturonate <=> D-Tagaturonate (R01983, EC 5.3.1.12). Catalysed by glucuronate isomerase: uxaC.
- 8-Amino-7-(carboxyamino)nonanoate <=> Dethiobiotin. 8-Amino-7-(carboxyamino)nonanoate + ATP <=> Dethiobiotin + ADP + Orthophosphate (R12934, EC 6.3.3.3). Catalysed by dethiobiotin synthetase: bioD.
- GDP-mannose <=> GDP-4-dehydro-6-deoxy-D-mannose. GDP-mannose <=> GDP-4-dehydro-6-deoxy-D-mannose + H2O (R00888, EC 4.2.1.47). Catalysed by GDPmannose 4,6-dehydratase: gmd (ACNOHN_18975).
- L-Arginine <=> Agmatine. L-Arginine <=> Agmatine + CO2 (R00566, EC 4.1.1.19). Catalysed by arginine decarboxylase: speA (ACNOHN_03190).
- Sulfate <=> Adenylyl sulfate. ATP + Sulfate <=> Diphosphate + Adenylyl sulfate (R00529, EC 2.7.7.4). Catalysed by sulfate adenylyltransferase subunit 1: cysN (ACNOHN_19440); sulfate adenylyltransferase subunit 2: cysD (ACNOHN_19445).
- Adenylyl sulfate <=> 3'-Phosphoadenylyl sulfate. ATP + Adenylyl sulfate <=> ADP + 3'-Phosphoadenylyl sulfate (R00509, EC 2.7.1.25). Catalysed by adenylylsulfate kinase: cysC (ACNOHN_19450).
- (S)-1-Pyrroline-5-carboxylate <=> L-Proline. L-Proline + NAD+ <=> (S)-1-Pyrroline-5-carboxylate + NADH + H+ (R01248, EC 1.5.1.2). Catalysed by pyrroline-5-carboxylate reductase: proC.
- GMP <=> Guanosine. GMP + H2O <=> Guanosine + Orthophosphate (R01227, EC 3.1.3.5). Catalysed by 5'/3'-nucleotidase: surE.
